No description (dengxiao01/model_contorl): Glycolysis / Gluconeogenesis
Organism: Aspergillus fumigatus Af293
4 reactions and 4 genes.
The model file names no subsystems; reactions are grouped by the subsystem or pathway that their identifiers have in BiGG, VMH, KEGG or MetaCyc, so a group may be only a fragment of its pathway.

- beta-D-fructose 1,6-bisphosphate + H(+) + ADP <-> beta-D-fructose 6-phosphate + ATP in the generic compartment 1. mnxr145952 (EC 2.7.1.11), encoded by pfkA;AFUA_4G00960. Rhea 16109, 16110; KEGG R00756, R04779; MetaNetX MNXR145952.
- alpha-D-glucose 6-phosphate <-> alpha-D-glucose 1-phosphate in the generic compartment 1. mnxr145963 (EC 5.4.2.2, 5.4.2.5, 5.4.2.8), encoded by pgmA;AFUA_3G11830. Rhea 23536, 23537; KEGG R00959; MetaNetX MNXR145963.
- D-glucose 6-phosphate + H(+) + ADP <-> D-glucose + ATP in the generic compartment 1. mnxr191953 (EC 2.7.1.1, 2.7.1.2, 2.7.1.4, 2.7.1.55, 2.7.1.59, 2.7.1.60), encoded by hxkA;AFUA_7G04040. Rhea 17825, 17826; KEGG R00299; MetaNetX MNXR191953.
- (2R)-2-phosphoglycerate <-> phosphoenolpyruvate + H2O in the generic compartment 1. mnxr97932 (EC 4.2.1.11), encoded by enoA;AFUA_6G06770. Rhea 10164, 10165; KEGG R00658; MetaNetX MNXR97932.

Genes: pfkA;AFUA_4G00960, pgmA;AFUA_3G11830, hxkA;AFUA_7G04040, enoA;AFUA_6G06770